Exchange and demand reactions in Campylobacter hyointestinalis subsp hyointestinalis LMG 9260
Subsystem of EMBL GEMs Campylobacter hyointestinalis subsp hyointestinalis LMG 9260, a genome-scale metabolic model of Campylobacter hyointestinalis subsp hyointestinalis LMG 9260. It holds 108 reactions.

Boundary reactions, extracellular space, both ways: (S)-Propane-1,2-diol; H2O; H+; Bicarbonate; 2-Phosphoglycolate; L-Leucine; 4-Hydroxybenzoate; L-Alanine; Chloride; L-alanine-D-glutamate-meso-2,6-diaminoheptanedioate-D-alanine; L-Arabinose; L Arabinitol; 4-Aminobutanoate; Acetate; Phosphate; Ammonium; Adenine; L-Malate; L-Asparagine; L-Glutamine; L-Serine; L-Threonine; L-Arginine; Cys-Gly; N-Acetyl-D-glucosamine(anhydrous)N-Acetylmuramic acid; Fe3+; L-Lysine; Ornithine; L-Aspartate; Arsenite; Arsenate; Potassium; L-Proline; Methanol; Butyrate (n-C4:0); Benzoate; Calcium; Citrate; L-Citrulline; Magnesium; Mn2+; Co2+; Zinc; Succinate; Formate; Oxalate; CMP; CO2; Cu2+; O2; L-Glutamate; Decanoate (n-C10:0); Dodecanoate (n-C12:0); D-Lactate; Hexadecanoate (n-C16:0); Hexadecenoate (n-C16:1); Octadecanoate (n-C18:0); Octadecenoate (n-C18:1); Tetradecanoate (n-C14:0); Ethanol; H2; Fe2+; Fumarate; D-Glucose 1-phosphate; D-Glucarate; D-Glucuronate; Glycerol 3-phosphate; 4-Amino-4-deoxy-L-arabinose modified core oligosaccharide lipid A (G. metallireducens, variant 1); Guanine; Hydrogen sulfide; Protoheme; 4-Hydroxyphenylacetate; Hypoxanthine; L-Isoleucine; KDO(2)-lipid IV(A); L-alanine-L-glutamate; KDO(2)-lipid (A); D-Mannose 1-phosphate; L-Methionine; Molybdate; Nitrous oxide; Nitrogen; Nicotinamide; Nitrite; Nitrate; Oxaloacetate; Undecaprenyl diphosphate galactose-rhamnose-mannose-abequose-acetyl; Octanoate (n-C8:0); Orotate; Propionate (n-C3:0); D-O-Phosphoserine; Pyruvate; Sulfate; L-Valine; Spermidine; Sulfur; L-tartrate; Thymine; Trimethylamine; Trimethylamine N-oxide; Toluene; Thiosulfate; Tetradecenoate (n-C14:1); Uracil.
Boundary reactions, cytosol, leaves the system: 2-Octaprenyl-6-hydroxyphenol; 4-Hydroxy-benzyl alcohol; Bis-molybdopterin guanine dinucleotide; 4-hydroxy-5-methyl-3(2H)-furanone.